Path2Models BMID000000140958: Riboflavin metabolism
Organism: Staphylothermus hellenicus (strain DSM 12710 / JCM 10830 / BK20S6-10-b1 / P8)
12 reactions and 14 genes.
The model assigns no subsystems; reactions are grouped by the KEGG pathway of their KEGG reaction, so a group may be only a fragment of its pathway. Arrows are two-way because the pipeline did not curate directions.

1. CTP:riboflavin 5'-phosphotransferase, EC 2.7.1.161
   H(+) + CDP + flavin mononucleotide <=> riboflavin + CTP(3-)  (intracellular)
   Genes: SHELL_RS06150 or MetaCyc_GC4A_1289_MONOMER

2. 6,7-Dimethyl-8-(1-D-ribityl)lumazine:6,7-dimethyl-8-(1-D-ribityl)lumazine 2,3-butanediyltransferase, EC 2.5.1.9
   H(+) + riboflavin + 5-amino-6-(D-ribitylamino)uracil <=> H(+) + 2 6,7-dimethyl-8-(1-D-ribityl)lumazine  (intracellular)
   Genes: ribC or MetaCyc_GC4A_330_MONOMER or MetaCyc_GC4A_331_MONOMER

3. 5-amino-6-(D-ribitylamino)uracil butanedionetransferase, EC 2.5.1.78, 2.5.1.9
   H(+) + 6,7-dimethyl-8-(1-D-ribityl)lumazine + 2 H2O + phosphate <=> H(+) + 1-deoxy-L-glycero-tetrulose 4-phosphate + 5-amino-6-(D-ribitylamino)uracil  (intracellular)
   Genes: ribH or MetaCyc_GC4A_331_MONOMER

4. R07280, EC 3.1.3.-
   5-amino-6-(D-ribitylamino)uracil + phosphate <=> 5-amino-6-(5-phospho-D-ribitylamino)uracil + H2O  (intracellular)

5. D-ribulose 5-phosphate formate-lyase (L-3,4-dihydroxybutan-2-one 4-phosphate-forming), EC 4.1.99.12
   H(+) + 1-deoxy-L-glycero-tetrulose 4-phosphate + formate <=> D-ribulose 5-phosphate(2-)  (intracellular)
   Genes: SHELL_RS01570 or MetaCyc_GC4A_329_MONOMER

6. ATP:riboflavin 5'-phosphotransferase, EC 2.7.1.26
   H(+) + flavin mononucleotide + ADP <=> riboflavin + ATP  (intracellular)
   Genes: SHELL_RS06150

7. GTP 8,9-hydrolase (phosphate-forming), EC 3.5.4.29
   3 H2O + GTP <=> 2 H(+) + 2-amino-5-formylamino-6-(1-D-ribosylamino)pyrimidin-4(3H)-one 5'-phosphate + 2 phosphate  (intracellular)
   Genes: SHELL_RS01585 or MetaCyc_GC4A_332_MONOMER

8. 2-amino-5-formylamino-6-(5-phospho-D-ribosylamino)pyrimidin-4(3H)-one amidohydrolase, EC 3.5.1.102
   H2O + 2-amino-5-formylamino-6-(1-D-ribosylamino)pyrimidin-4(3H)-one 5'-phosphate <=> H(+) + formate + 2,5-diamino-4-hydroxy-6-(5-phosphonatoribosylamino)pyrimidine(3-)  (intracellular)

9. 2,5-diamino-6-(5-phospho-D-ribitylamino)pyrimidin-4(3H)-one:NAD+ 1'-oxidoreductase, EC 1.1.1.302
   H(+) + NADH(2-) + 2,5-diamino-4-hydroxy-6-(5-phosphonatoribosylamino)pyrimidine(3-) <=> 2,5-diamino-6-(1-D-ribitylamino)pyrimidin-4(3H)-one 5'-phosphate + NAD(+)  (intracellular)
   Genes: SHELL_RS01715

10. 2,5-diamino-6-(5-phospho-D-ribitylamino)pyrimidin-4(3H)-one:NADP+ 1'-oxidoreductase, EC 1.1.1.302
   H(+) + NADPH + 2,5-diamino-4-hydroxy-6-(5-phosphonatoribosylamino)pyrimidine(3-) <=> 2,5-diamino-6-(1-D-ribitylamino)pyrimidin-4(3H)-one 5'-phosphate + NADP(+)  (intracellular)
   Genes: SHELL_RS01715

11. FMNH2:NADP+ oxidoreductase, EC 1.5.1.-, 1.5.1.29, 1.5.1.38, 1.5.1.39
   2 H(+) + flavin mononucleotide + NADPH <=> FMNH2 + NADP(+)  (intracellular)
   Genes: MetaCyc_GC4A_636_MONOMER

12. ATP:FMN adenylyltransferase, EC 2.7.7.2
   H(+) + ATP + flavin mononucleotide <=> diphosphate(3-) + FAD  (intracellular)
   Genes: SHELL_RS03050 or MetaCyc_GC4A_635_MONOMER